Quorum sensing - Riemerella anatipestifer RA-CH-2
KEGG pathway rae02024
Organism: Riemerella anatipestifer RA-CH-2 (Prokaryotes > Bacteria > Bacteroidota > Riemerella)
The steps and any description are KEGG's general ones. This genome's genes are matched to them by orthology.
Class: Cellular Processes > Cellular community - prokaryotes

Genes:
  G148_1387: Anthranilate/para-aminobenzoate synthases component I [K01657; EC 4.1.3.27]
  G148_1388: Anthranilate/para-aminobenzoate synthases component II [K01658; EC 4.1.3.27]
  G148_0976: Long-chain acyl-CoA synthetases (AMP-forming) [K01897; EC 6.2.1.3]
  G148_1222: hypothetical protein [K01897; EC 6.2.1.3]
  G148_0097: GTP cyclohydrolase II [K01497; EC 3.5.4.25]
  G148_1926: Pyrimidine deaminase [K11752; EC 3.5.4.26, 1.1.1.193]
  G148_0501: hypothetical protein [K18139]
  G148_0844: hypothetical protein [K03217]
  G148_1267: Preprotein translocase subunit SecD [K12257]
  G148_0043: hypothetical protein [K03073]
  G148_1423: hypothetical protein [K03075]
  G148_0733: Preprotein translocase subunit SecY [K03076]
  G148_0122: Preprotein translocase subunit YajC [K03210]
  G148_0259: Preprotein translocase subunit SecA (ATPase, RNA helicase) [K03070; EC 7.4.2.8]
  G148_0392: Signal recognition particle GTPase [K03110]
  G148_1353: Signal recognition particle GTPase [K03106; EC 3.6.5.4]
